Veillonella_4 (cgj-tang/MAMBO_MCMC_run): Reactions with no subsystem (part 1 of 2)
Organism: an organism or community that the file does not name
272 reactions and 168 genes.

1. aminopeptidase
   H2O + H+ + met-L-ala-L <=> L-Alanine + L-Methionine  (cytosol_0)
   Genes: (kb|g.1737.peg.1458) or (kb|g.1737.peg.484) or (kb|g.1737.peg.1653)

2. aminopeptidase
   H2O + ala-L-Thr-L <=> L-Alanine + L-Threonine  (cytosol_0)
   Genes: (kb|g.1737.peg.1458) or (kb|g.1737.peg.1653) or (kb|g.1737.peg.484)

3. aminopeptidase
   H2O + ala-L-glu-L <=> L-Glutamate + L-Alanine  (cytosol_0)
   Genes: (kb|g.1737.peg.1458) or (kb|g.1737.peg.1653) or (kb|g.1737.peg.484)

4. aminopeptidase
   H2O + gly-glu-L <=> L-Glutamate + Glycine  (cytosol_0)
   Genes: (kb|g.1737.peg.1458) or (kb|g.1737.peg.1653) or (kb|g.1737.peg.484)

5. Hydrogenobyrinate  <=> Hydrogenobyrinate a,c diamide
   H2O + 2 ATP + 2 L-Glutamine + Hydrogenobyrinate <=> 2 ADP + PPi + 2 L-Glutamate + Hydrogenobyrinate diamide  (cytosol_0)
   Genes: kb|g.1737.peg.843

6. 4-Hydroxy-L-glutamate:2-oxoglutarate aminotransferase, EC 2.6.1.23
   2-Oxoglutarate + 4-Hydroxy-L-glutamate <=> L-Glutamate + 4-Hydroxy-2-oxoglutarate  (cytosol_0)
   Genes: (kb|g.1737.peg.803) or (kb|g.1737.peg.1299)

7. 10-Formyltetrahydrofolate:L-glutamate ligase (ADP-forming), EC 6.3.2.12, 6.3.2.17
   ATP + L-Glutamate + 10-Formyltetrahydrofolate => ADP + Phosphate + H+ + 10-Formyl-THF-L-glutamate  (cytosol_0)
   Genes: (kb|g.1737.peg.596) and (kb|g.1737.peg.596)

8. GramPositiveBiomass auto biomass
   37.16 H2O + 41.2914 ATP + 0.00793966 NAD + 0.00793966 NADP + 0.00793966 CoA + 0.00793966 FAD + 0.00793966 Pyridoxal phosphate + 0.00793966 S-Adenosyl-L-methionine + 0.261005 L-Glutamate + 0.00793966 Heme + 0.00793966 Mn2+ + 0.409331 Glycine + 0.00793966 Zn2+ + 0.267561 L-Alanine + 0.0424026 GTP + 0.323695 L-Lysine + 0.148326 L-Aspartate + 0.00793966 GSH + 0.00793966 Sulfate + 0.193398 L-Arginine + 0.0261242 CTP + 0.261005 L-Glutamine + 0.216753 L-Serine + 0.00793966 TPP + 0.00793966 Cu2+ + 0.113498 L-Methionine + 0.0282247 UTP + 0.00793966 Ca2+ + 0.0544956 L-Tryptophan + 0.176189 L-Phenylalanine + 0.11104 L-Tyrosine + 0.056954 L-Cysteine + 0.00793966 Tetrahydrofolate + 0.00793966 Cl- + 0.34746 L-Leucine + 0.0164943 dATP + 0.00793966 Putrescine + 0.0819482 L-Histidine + 0.161028 L-Proline + 0.148326 L-Asparagine + 0.00793966 Co2+ + 0.307716 L-Valine + 0.186842 L-Threonine + 0.00793966 Calomide + 0.00793966 10-Formyltetrahydrofolate + 0.00793966 K+ + 0.00793966 Riboflavin + 0.0103822 dGTP + 0.00793966 Mg + 0.00793966 Spermidine + 0.270429 L-Isoleucine + 0.00793966 5-Methyltetrahydrofolate + 0.0103822 dCTP + 0.0164943 TTP + 0.00793966 Siroheme + 0.00180606 Bactoprenyl diphosphate + 0.00793966 Fe2+ + 0.00793966 fe3 + 0.00180606 tcam + 0.00793966 ACP + 0.00793966 2-Demethylmenaquinone 8 + 0.00793966 Menaquinone 8 + 0.00858713 phosphatidylethanolamine dioctadecanoyl + 0.00858713 Phosphatidylglycerol dioctadecanoyl + 0.00793966 Ubiquinone-8 + 0.00180606 Peptidoglycan polymer (n subunits) + 0.00180606 glycerol teichoic acid (n=45), linked, unsubstituted + 0.00180606 glycerol teichoic acid (n=45), linked, D-ala substituted + 0.00180606 glycerol teichoic acid (n=45), linked, glucose substituted + 0.00858713 Diisoheptadecanoylphosphatidylethanolamine + 0.00858713 Dianteisoheptadecanoylphosphatidylethanolamine + 0.00858713 Diisoheptadecanoylphosphatidylglycerol + 0.00858713 Dianteisoheptadecanoylphosphatidylglycerol + 0.00180606 Stearoyllipoteichoic acid (n=24), linked, unsubstituted + 0.00180606 Isoheptadecanoyllipoteichoic acid (n=24), linked, unsubstituted + 0.00180606 Anteisoheptadecanoyllipoteichoic acid (n=24), linked, unsubstituted + 0.00180606 Stearoyllipoteichoic acid (n=24), linked, glucose substituted + 0.00180606 Isoheptadecanoyllipoteichoic acid (n=24), linked, glucose substituted + 0.00180606 Anteisoheptadecanoyllipoteichoic acid (n=24), linked, glucose substituted + 0.00180606 Stearoyllipoteichoic acid (n=24), linked, N-acetyl-D-glucosamine + 0.00180606 Isoheptadecanoyllipoteichoic acid (n=24), linked, N-acetyl-D-glucosamine + 0.00180606 Anteisoheptadecanoyllipoteichoic acid (n=24), linked, N-acetyl-D-glucosamine + 0.00180606 Stearoyllipoteichoic acid (n=24), linked, D-alanine substituted + 0.00180606 Isoheptadecanoyllipoteichoic acid (n=24), linked, D-alanine substituted + 0.00180606 Anteisoheptadecanoyllipoteichoic acid (n=24), linked, D-alanine substituted + 0.00858713 Stearoylcardiolipin (B. subtilis) + 0.00858713 Isoheptadecanoylcardiolipin (B. subtilis) + 0.00858713 Anteisoheptadecanoylcardiolipin (B. subtilis) + Protein biosynthesis + DNA replication + RNA transcription => 41.257 ADP + 41.2491 Phosphate + 0.184899 PPi + 41.257 H+ + 0.00793966 Dimethylbenzimidazole + 0.00793966 Cobinamide + Biomass + 0.00793966 apo-ACP + 0.00722423 Peptidoglycan polymer (n-1 subunits)  (cytosol_0)

9. Peptidoglycan subunit synthesis
   Undecaprenyl-diphospho-N-acetylmuramoyl--N-acetylglucosamine-L-ala-D-glu-meso-2-6-diaminopimeloyl-D-ala-D-ala + Peptidoglycan polymer (n-1 subunits) <=> Bactoprenyl diphosphate + Peptidoglycan polymer (n subunits)  (cytosol_0)
   Genes: (kb|g.1737.peg.731) or (kb|g.1737.peg.568)

10. Teichoic acid (glucose substituted) export, EC 3.6.3.40
   Prenol-45n teichoic acid-glucose substituted + Peptidoglycan polymer (n-1 subunits) => Undecaprenylphosphate + glycerol teichoic acid (n=45), linked, glucose substituted  (cytosol_0)
   Genes: unknown gene

11. Teichoic acid (D-alanine substituted) export, EC 3.6.3.40
   Prenol-45n teichoic acid-alanine substituted + Peptidoglycan polymer (n-1 subunits) => Undecaprenylphosphate + glycerol teichoic acid (n=45), linked, D-ala substituted  (cytosol_0)
   Genes: unknown gene

12. Teichoic acid (unsubstituted) export, EC 3.6.3.40
   Prenol-45n teichoic acid + Peptidoglycan polymer (n-1 subunits) => Undecaprenylphosphate + glycerol teichoic acid (n=45), linked, unsubstituted  (cytosol_0)
   Genes: unknown gene

13. aminopeptidase, EC 3.4.13.18
   H2O + gly-asp-L <=> Glycine + L-Aspartate  (cytosol_0)
   Genes: (kb|g.1737.peg.1458) or (kb|g.1737.peg.1653) or (kb|g.1737.peg.484)

14. Gly-Cys aminopeptidase, EC 3.4.11.2
   H2O + Gly-Cys <=> Glycine + L-Cysteine  (cytosol_0)
   Genes: (kb|g.1737.peg.1458) or (kb|g.1737.peg.1653) or (kb|g.1737.peg.484)

15. aminopeptidase
   H2O + gly-asn-L <=> Glycine + L-Asparagine  (cytosol_0)
   Genes: (kb|g.1737.peg.1458) or (kb|g.1737.peg.1653) or (kb|g.1737.peg.484)

16. Gly-Leu aminopeptidase, EC 3.4.11.2
   H2O + Gly-Leu <=> Glycine + L-Leucine  (cytosol_0)
   Genes: (kb|g.1737.peg.1458) or (kb|g.1737.peg.1653) or (kb|g.1737.peg.484)

17. aminopeptidase, EC 3.4.13.18
   H2O + L-alanylglycine <=> Glycine + L-Alanine  (cytosol_0)
   Genes: (kb|g.1737.peg.1458) or (kb|g.1737.peg.1653) or (kb|g.1737.peg.484)

18. aminopeptidase, EC 3.4.13.18
   H2O + Gly-Gln <=> Glycine + L-Glutamine  (cytosol_0)
   Genes: (kb|g.1737.peg.1458) or (kb|g.1737.peg.1653) or (kb|g.1737.peg.484)

19. Gly-Phe aminopeptidase, EC 3.4.11.2
   H2O + Gly-Phe <=> Glycine + L-Phenylalanine  (cytosol_0)
   Genes: (kb|g.1737.peg.1458) or (kb|g.1737.peg.1653) or (kb|g.1737.peg.484)

20. Gly-Try aminopeptidase, EC 3.4.11.2
   H2O + Gly-Tyr <=> Glycine + L-Tyrosine  (cytosol_0)
   Genes: (kb|g.1737.peg.1458) or (kb|g.1737.peg.1653) or (kb|g.1737.peg.484)

21. aminopeptidase, EC 3.4.13.18
   H2O + Gly-Met <=> Glycine + L-Methionine  (cytosol_0)
   Genes: (kb|g.1737.peg.1458) or (kb|g.1737.peg.1653) or (kb|g.1737.peg.484)

22. thiazole phosphate synthesis
   ATP + L-Tyrosine + L-Cysteine + 1-deoxy-D-xylulose5-phosphate => H2O + CO2 + PPi + AMP + L-Alanine + 4-Methyl-5--2-phosphoethyl-thiazole + 4-Hydroxy-benzylalcohol  (cytosol_0)
   Genes: (kb|g.1737.peg.1405) and (kb|g.1737.peg.1413) and (kb|g.1737.peg.1138) and ((kb|g.1737.peg.606) or (kb|g.1737.peg.1280)) and unknown genes

23. aminopeptidase, EC 3.4.13.18
   H2O + ala-L-asp-L <=> L-Alanine + L-Aspartate  (cytosol_0)
   Genes: (kb|g.1737.peg.1458) or (kb|g.1737.peg.1653) or (kb|g.1737.peg.484)

24. aminopeptidase, EC 3.4.13.18
   H2O + Ala-His <=> L-Alanine + L-Histidine  (cytosol_0)
   Genes: (kb|g.1737.peg.1458) or (kb|g.1737.peg.1653) or (kb|g.1737.peg.484)

25. aminopeptidase, EC 3.4.13.18
   H2O + Ala-Gln <=> L-Alanine + L-Glutamine  (cytosol_0)
   Genes: (kb|g.1737.peg.1458) or (kb|g.1737.peg.1653) or (kb|g.1737.peg.484)

26. O-Succinyl-L-homoserine succinate-lyase (adding cysteine), EC 2.5.1.48
   Succinate + Cystathionine <=> L-Cysteine + O-Succinyl-L-homoserine  (cytosol_0)
   Genes: kb|g.1737.peg.757

27. iron (III) dicitrate transport via ABC system
   H2O [cytosol_0] + ATP [cytosol_0] + 2 Citrate [extracellular_0] + fe3 [extracellular_0] => ADP [cytosol_0] + Phosphate [cytosol_0] + H+ [cytosol_0] + 2 Citrate [cytosol_0] + fe3 [cytosol_0]
   Genes: kb|g.1737.peg.250

28. Citrate oxaloacetate-lyase ((pro-3S)-CH2COO- -->acetate), EC 4.1.3.6
   Citrate <=> Acetate + Oxaloacetate  (cytosol_0)
   Genes: (kb|g.1737.peg.972) or (kb|g.1737.peg.802)

29. NCAIR synthetase and NCAIR mutase
   ATP + H2CO3 + AIR => ADP + Phosphate + H+ + 5'-Phosphoribosyl-4-carboxy-5-aminoimidazole  (cytosol_0)
   Genes: (kb|g.1737.peg.1404) and unknown gene

30. 3-Oxooctodecanoyl-ACP:malonyl-[acyl-carrier-protein] C-acyltransferase (decarboxylating), EC 2.3.1.0
   H+ + hexadecanoyl-acp + Malonyl-acyl-carrierprotein- => CO2 + ACP + 3-Oxooctodecanoyl-ACP  (cytosol_0)
   Genes: (kb|g.1737.peg.1110) and (kb|g.1737.peg.1166)

31. 2-methylpropionyl-CoA:[acyl-carrier-protein] transferase, EC 2.3.1.0
   Isobutyryl-CoA + ACP <=> CoA + isobutyryl-ACP  (cytosol_0)
   Genes: kb|g.1737.peg.1340

32. 2-methylpropionyl-ACP:malonyl-[acyl-carrier-protein] C-acyltransferase (decarboxylating), EC 2.3.1.0
   H+ + Malonyl-acyl-carrierprotein- + isobutyryl-ACP => CO2 + ACP + 4-methyl-3-oxo-pentanoyl-ACP  (cytosol_0)
   Genes: (kb|g.1737.peg.1110) and (kb|g.1737.peg.1166)

33. 13-methyl-tetra-decanoyl-ACP:[acyl-carrier-protein] transferase, EC 2.3.1.0
   CoA + 13-methyl-tetra-decanoyl-ACP <=> fa3coa + ACP  (cytosol_0)
   Genes: kb|g.1737.peg.1340

34. isopentadecanoyl-1-acylglycerol-3-phosphate O-acyltransferase, EC 2.3.1.51
   fa3coa + 1-isopentadecanoyl-sn-glycerol 3-phosphate => CoA + 1,2-diisopentadecanoyl-sn-glycerol 3-phosphate  (cytosol_0)
   Genes: kb|g.1737.peg.1273

35. isopentadecanoyl-phosphatidate cytidylyltransferase, EC 2.7.7.41
   CTP + 1,2-diisopentadecanoyl-sn-glycerol 3-phosphate <=> PPi + CDP-1,2-diisopentadecanoylglycerol  (cytosol_0)
   Genes: kb|g.1737.peg.1076

36. isopentadecanoyl-CDPdiacylglycerol-serine O-phosphatidyltransferase, EC 2.7.8.8
   L-Serine + CDP-1,2-diisopentadecanoylglycerol => CMP + H+ + Diisopentadecanoylphosphatidylserine  (cytosol_0)
   Genes: kb|g.1737.peg.574

37. isopentadecanoyl-phosphatidylserine decarboxylase, EC 4.1.1.65
   2 H+ + Diisopentadecanoylphosphatidylserine <=> CO2 + Diisopentadecanoylphosphatidylethanolamine  (cytosol_0)
   Genes: kb|g.1737.peg.481

38. isopentadecanoyl-glycerol-3-phosphate O-acyltransferase, EC 2.3.1.15
   Glycerol-3-phosphate + fa3coa => CoA + 1-isopentadecanoyl-sn-glycerol 3-phosphate  (cytosol_0)
   Genes: (kb|g.1737.peg.1727) and (kb|g.1737.peg.1022)

39. 14-methyl-hexa-decanoyl-ACP:[acyl-carrier-protein] transferase, EC 2.3.1.0
   CoA + 14-methyl-hexa-decanoyl-ACP <=> fa12coa + ACP  (cytosol_0)
   Genes: kb|g.1737.peg.1340

40. anteisoheptadecanoyl-1-acylglycerol-3-phosphate O-acyltransferase, EC 2.3.1.51
   fa12coa + 1-anteisoheptadecanoyl-sn-glycerol 3-phosphate => CoA + 1,2-dianteisoheptadecanoyl-sn-glycerol 3-phosphate  (cytosol_0)
   Genes: kb|g.1737.peg.1273

41. anteisoheptadecanoyl-phosphatidate cytidylyltransferase, EC 2.7.7.41
   CTP + 1,2-dianteisoheptadecanoyl-sn-glycerol 3-phosphate <=> PPi + CDP-1,2-dianteisoheptadecanoylglycerol  (cytosol_0)
   Genes: kb|g.1737.peg.1076

42. anteisoheptadecanoyl-CDPdiacylglycerol-serine O-phosphatidyltransferase, EC 2.7.8.8
   L-Serine + CDP-1,2-dianteisoheptadecanoylglycerol => CMP + H+ + Dianteisoheptadecanoylphosphatidylserine  (cytosol_0)
   Genes: kb|g.1737.peg.574

43. anteisoheptadecanoyl-phosphatidylserine decarboxylase, EC 4.1.1.65
   2 H+ + Dianteisoheptadecanoylphosphatidylserine <=> CO2 + Dianteisoheptadecanoylphosphatidylethanolamine  (cytosol_0)
   Genes: kb|g.1737.peg.481

44. anteisoheptadecanoyl-CDPdiacylglycerol:sn-glycerol-3-phosphate 3-phosphatidyltransferase, EC 2.7.8.5
   Glycerol-3-phosphate + CDP-1,2-dianteisoheptadecanoylglycerol => CMP + Dianteisoheptadecanoylphosphatidylglycerophosphate  (cytosol_0)
   Genes: unknown gene

45. anteisoheptadecanoyl-Phosphatidylglycerophosphate phosphohydrolase, EC 3.1.3.27
   H2O + Dianteisoheptadecanoylphosphatidylglycerophosphate => Phosphate + H+ + Dianteisoheptadecanoylphosphatidylglycerol  (cytosol_0)
   Genes: unknown gene

46. anteisoheptadecanoyl-cardiolipin synthase
   2 Dianteisoheptadecanoylphosphatidylglycerol => Glycerol + Anteisoheptadecanoylcardiolipin (B. subtilis)  (cytosol_0)
   Genes: unknown gene

47. anteisoheptadecanoyl-phosphatidic acid phosphatase, EC 3.1.3.4
   H2O + 1,2-dianteisoheptadecanoyl-sn-glycerol 3-phosphate => Phosphate + H+ + 1,2-Dianteisoheptadecanoyl-sn-glycerol  (cytosol_0)
   Genes: unknown gene

48. anteisoheptadecanoyl-UDP-glucosyltransferase (monoglucosyl)
   UDP-glucose + 1,2-Dianteisoheptadecanoyl-sn-glycerol => UDP + Monoglucosyl-1,2 dianteisoheptadecanoylglycerol  (cytosol_0)
   Genes: unknown gene

49. anteisoheptadecanoyl-UDP-glucosyltransferase (diglucosyl)
   UDP-glucose + Monoglucosyl-1,2 dianteisoheptadecanoylglycerol => UDP + Diglucosyl-1,2 dianteisoheptadecanoylglycerol  (cytosol_0)
   Genes: unknown gene

50. anteisoheptadecanoyl-lipoteichoic acid synthesis (n=24), linked, unsubstituted, EC 2.7.8.12
   24 CDPglycerol + Diglucosyl-1,2 dianteisoheptadecanoylglycerol => 24 CMP + Anteisoheptadecanoyllipoteichoic acid (n=24), linked, unsubstituted  (cytosol_0)
   Genes: unknown gene

51. anteisoheptadecanoyl-lipoteichoic acid synthesis (n=24), linked, N-acetylglucosamine substituted, EC 2.7.8.-
   24 UDP-N-acetylglucosamine + Anteisoheptadecanoyllipoteichoic acid (n=24), linked, unsubstituted <=> 24 UDP + Anteisoheptadecanoyllipoteichoic acid (n=24), linked, N-acetyl-D-glucosamine  (cytosol_0)
   Genes: kb|g.1737.peg.893

52. anteisoheptadecanoyl-lipoteichoic acid synthesis (n=24), linked, glucose substituted, EC 2.4.1.52
   24 UDP-glucose + Anteisoheptadecanoyllipoteichoic acid (n=24), linked, unsubstituted => 24 UDP + Anteisoheptadecanoyllipoteichoic acid (n=24), linked, glucose substituted  (cytosol_0)
   Genes: unknown gene

53. anteisoheptadecanoyl-lipoteichoic acid synthesis (n=24), unlinked, D-alanine substituted
   24 ATP + 24 D-Alanine + Anteisoheptadecanoyllipoteichoic acid (n=24), linked, unsubstituted => 24 PPi + 24 AMP + Anteisoheptadecanoyllipoteichoic acid (n=24), linked, D-alanine substituted  (cytosol_0)
   Genes: unknown gene

54. anteisoheptadecanoyl-glycerol-3-phosphate O-acyltransferase, EC 2.3.1.15
   Glycerol-3-phosphate + fa12coa => CoA + 1-anteisoheptadecanoyl-sn-glycerol 3-phosphate  (cytosol_0)
   Genes: (kb|g.1737.peg.1727) and (kb|g.1737.peg.1022)

55. stearyl-ACP:[acyl-carrier-protein] transferase, EC 2.3.1.3
   CoA + Octodecanoyl-ACP <=> strcoa + ACP  (cytosol_0)
   Genes: kb|g.1737.peg.1340

56. stearoyl-1-acylglycerol-3-phosphate O-acyltransferase, EC 2.3.1.51
   strcoa + 1-octadecanoyl-sn-glycerol 3-phosphate => CoA + 1,2-dioctadecanoyl-sn-glycerol 3-phosphate  (cytosol_0)
   Genes: kb|g.1737.peg.1273

57. CDP-diacylglycerol synthetase (n-C18:0), EC 2.7.7.41
   CTP + 1,2-dioctadecanoyl-sn-glycerol 3-phosphate <=> PPi + CDP-1,2-dioctadecanoylglycerol  (cytosol_0)
   Genes: kb|g.1737.peg.1076

58. Phosphatidylserine syntase (n-C18:0), EC 2.7.8.8
   L-Serine + CDP-1,2-dioctadecanoylglycerol => CMP + H+ + phosphatidylserine dioctadecanoyl  (cytosol_0)
   Genes: kb|g.1737.peg.574

59. Phosphatidylserine decarboxylase (n-C18:0), EC 4.1.1.65
   2 H+ + phosphatidylserine dioctadecanoyl <=> CO2 + phosphatidylethanolamine dioctadecanoyl  (cytosol_0)
   Genes: kb|g.1737.peg.481

60. Phosphatidylglycerol synthase (n-C18:0), EC 2.7.8.5
   Glycerol-3-phosphate + CDP-1,2-dioctadecanoylglycerol => CMP + Phosphatidylglycerophosphate dioctadecanoyl  (cytosol_0)
   Genes: unknown gene

61. phosphatidylglycerol phosphate phosphatase (n-C18:0), EC 3.1.3.27
   H2O + Phosphatidylglycerophosphate dioctadecanoyl => Phosphate + H+ + Phosphatidylglycerol dioctadecanoyl  (cytosol_0)
   Genes: unknown gene

62. stearoyl-cardiolipin synthase
   2 Phosphatidylglycerol dioctadecanoyl => Glycerol + Stearoylcardiolipin (B. subtilis)  (cytosol_0)
   Genes: unknown gene

63. Phosphatidate phosphatase (n-C18:0), EC 3.1.3.4
   H2O + 1,2-dioctadecanoyl-sn-glycerol 3-phosphate => Phosphate + H+ + 1,2-Diacyl-sn-glycerol dioctadecanoyl  (cytosol_0)
   Genes: unknown gene

64. stearoyl-UDP-glucosyltransferase (monoglucosyl)
   UDP-glucose + 1,2-Diacyl-sn-glycerol dioctadecanoyl => UDP + Monoglucosyl-1,2 distearoylglycerol  (cytosol_0)
   Genes: unknown gene

65. stearoyl-UDP-glucosyltransferase (diglucosyl)
   UDP-glucose + Monoglucosyl-1,2 distearoylglycerol => UDP + Diglucosyl-1,2 distearoylglycerol  (cytosol_0)
   Genes: unknown gene

66. stearoyl-lipoteichoic acid synthesis (n=24), linked, unsubstituted, EC 2.7.8.12
   24 CDPglycerol + Diglucosyl-1,2 distearoylglycerol => 24 CMP + Stearoyllipoteichoic acid (n=24), linked, unsubstituted  (cytosol_0)
   Genes: unknown gene

67. stearoyl-lipoteichoic acid synthesis (n=24), linked, N-acetylglucosamine substituted, EC 2.7.8.-
   24 UDP-N-acetylglucosamine + Stearoyllipoteichoic acid (n=24), linked, unsubstituted <=> 24 UDP + Stearoyllipoteichoic acid (n=24), linked, N-acetyl-D-glucosamine  (cytosol_0)
   Genes: kb|g.1737.peg.893

68. stearoyl-lipoteichoic acid synthesis (n=24), linked, glucose substituted, EC 2.4.1.52
   24 UDP-glucose + Stearoyllipoteichoic acid (n=24), linked, unsubstituted => 24 UDP + Stearoyllipoteichoic acid (n=24), linked, glucose substituted  (cytosol_0)
   Genes: unknown gene

69. stearoyl-lipoteichoic acid synthesis (n=24), unlinked, D-alanine substituted
   24 ATP + 24 D-Alanine + Stearoyllipoteichoic acid (n=24), linked, unsubstituted => 24 PPi + 24 AMP + Stearoyllipoteichoic acid (n=24), linked, D-alanine substituted  (cytosol_0)
   Genes: unknown gene

70. 3-methylbutanoyl-CoA:[acyl-carrier-protein] transferase, EC 2.3.1.0
   Isovaleryl-CoA + ACP <=> CoA + isovaleryl-ACP  (cytosol_0)
   Genes: kb|g.1737.peg.1340

71. 3-methylbutanoyl-ACP:malonyl-[acyl-carrier-protein] C-acyltransferase (decarboxylating), EC 2.3.1.0
   H+ + Malonyl-acyl-carrierprotein- + isovaleryl-ACP => CO2 + ACP + 5-methyl-3-oxo-hexanoyl-ACP  (cytosol_0)
   Genes: (kb|g.1737.peg.1110) and (kb|g.1737.peg.1166)

72. 14-methyl-pentadecanoyl-ACP:[acyl-carrier-protein] transferase, EC 2.3.1.0
   CoA + 14-methyl-pentadecanoyl-ACP <=> fa6coa + ACP  (cytosol_0)
   Genes: kb|g.1737.peg.1340

73. isohexadecanoyl-1-acylglycerol-3-phosphate O-acyltransferase, EC 2.3.1.51
   fa6coa + 1-isohexadecanoyl-sn-glycerol 3-phosphate => CoA + 1,2-diisohexadecanoyl-sn-glycerol 3-phosphate  (cytosol_0)
   Genes: kb|g.1737.peg.1273

74. isohexadecanoyl-phosphatidate cytidylyltransferase, EC 2.7.7.41
   CTP + 1,2-diisohexadecanoyl-sn-glycerol 3-phosphate <=> PPi + CDP-1,2-diisohexadecanoylglycerol  (cytosol_0)
   Genes: kb|g.1737.peg.1076

75. isohexadecanoyl-CDPdiacylglycerol-serine O-phosphatidyltransferase, EC 2.7.8.8
   L-Serine + CDP-1,2-diisohexadecanoylglycerol => CMP + H+ + Diisohexadecanoylphosphatidylserine  (cytosol_0)
   Genes: kb|g.1737.peg.574

76. isohexadecanoyl-phosphatidylserine decarboxylase, EC 4.1.1.65
   2 H+ + Diisohexadecanoylphosphatidylserine <=> CO2 + Diisohexadecanoylphosphatidylethanolamine  (cytosol_0)
   Genes: kb|g.1737.peg.481

77. isohexadecanoyl-glycerol-3-phosphate O-acyltransferase, EC 2.3.1.15
   Glycerol-3-phosphate + fa6coa => CoA + 1-isohexadecanoyl-sn-glycerol 3-phosphate  (cytosol_0)
   Genes: (kb|g.1737.peg.1727) and (kb|g.1737.peg.1022)

78. 12-methyl-tridecanoyl-ACP:[acyl-carrier-protein] transferase, EC 2.3.1.0
   CoA + 12-methyl-tridecanoyl-ACP <=> fa1coa + ACP  (cytosol_0)
   Genes: kb|g.1737.peg.1340

79. isotetradecanoyl-glycerol-3-phosphate O-acyltransferase, EC 2.3.1.15
   Glycerol-3-phosphate + fa1coa => CoA + 1-isotetradecanoyl-sn-glycerol 3-phosphate  (cytosol_0)
   Genes: (kb|g.1737.peg.1727) and (kb|g.1737.peg.1022)

80. isotetradecanoyl-1-acylglycerol-3-phosphate O-acyltransferase, EC 2.3.1.51
   fa1coa + 1-isotetradecanoyl-sn-glycerol 3-phosphate => CoA + 1,2-diisotetradecanoyl-sn-glycerol 3-phosphate  (cytosol_0)
   Genes: kb|g.1737.peg.1273

81. isotetradecanoyl-phosphatidate cytidylyltransferase, EC 2.7.7.41
   CTP + 1,2-diisotetradecanoyl-sn-glycerol 3-phosphate <=> PPi + CDP-1,2-diisotetradecanoylglycerol  (cytosol_0)
   Genes: kb|g.1737.peg.1076

82. isotetradecanoyl-CDPdiacylglycerol-serine O-phosphatidyltransferase, EC 2.7.8.8
   L-Serine + CDP-1,2-diisotetradecanoylglycerol => CMP + H+ + Diisotetradecanoylphosphatidylserine  (cytosol_0)
   Genes: kb|g.1737.peg.574

83. isotetradecanoyl-phosphatidylserine decarboxylase, EC 4.1.1.65
   2 H+ + Diisotetradecanoylphosphatidylserine <=> CO2 + Diisotetradecanoylphosphatidylethanolamine  (cytosol_0)
   Genes: kb|g.1737.peg.481

84. 12-methyl-tetra-decanoyl-ACP:[acyl-carrier-protein] transferase, EC 2.3.1.0
   CoA + 12-methyl-tetra-decanoyl-ACP <=> fa4coa + ACP  (cytosol_0)
   Genes: kb|g.1737.peg.1340

85. anteisopentadecanoyl-glycerol-3-phosphate O-acyltransferase, EC 2.3.1.15
   Glycerol-3-phosphate + fa4coa => CoA + 1-anteisopentadecanoyl-sn-glycerol 3-phosphate  (cytosol_0)
   Genes: (kb|g.1737.peg.1727) and (kb|g.1737.peg.1022)

86. anteisopentadecanoyl-1-acylglycerol-3-phosphate O-acyltransferase, EC 2.3.1.51
   fa4coa + 1-anteisopentadecanoyl-sn-glycerol 3-phosphate => CoA + 1,2-dianteisopentadecanoyl-sn-glycerol 3-phosphate  (cytosol_0)
   Genes: kb|g.1737.peg.1273

87. anteisopentadecanoyl-phosphatidate cytidylyltransferase, EC 2.7.7.41
   CTP + 1,2-dianteisopentadecanoyl-sn-glycerol 3-phosphate <=> PPi + CDP-1,2-dianteisopentadecanoylglycerol  (cytosol_0)
   Genes: kb|g.1737.peg.1076

88. anteisopentadecanoyl-CDPdiacylglycerol-serine O-phosphatidyltransferase, EC 2.7.8.8
   L-Serine + CDP-1,2-dianteisopentadecanoylglycerol => CMP + H+ + Dianteisopentadecanoylphosphatidylserine  (cytosol_0)
   Genes: kb|g.1737.peg.574

89. anteisopentadecanoyl-phosphatidylserine decarboxylase, EC 4.1.1.65
   2 H+ + Dianteisopentadecanoylphosphatidylserine <=> CO2 + Dianteisopentadecanoylphosphatidylethanolamine  (cytosol_0)
   Genes: kb|g.1737.peg.481

90. 2-methylbutanoyl-CoA:[acyl-carrier-protein] transferase, EC 2.3.1.0
   2-Methylbutyryl-CoA + ACP <=> CoA + 2-methylbutyryl-ACP  (cytosol_0)
   Genes: kb|g.1737.peg.1340

91. 4-methyl-3-oxo-hexanoyl-ACP:malonyl-[acyl-carrier-protein] C-acyltransferase (decarboxylating), EC 2.3.1.0
   H+ + Malonyl-acyl-carrierprotein- + 2-methylbutyryl-ACP => CO2 + ACP + 4-methyl-3-oxo-hexanoyl-ACP  (cytosol_0)
   Genes: (kb|g.1737.peg.1110) and (kb|g.1737.peg.1166)

92. tetradecanoyl-ACP:[acyl-carrier-protein] transferase
   CoA + Myristoyl-ACP <=> Myristoyl-CoA + ACP  (cytosol_0)
   Genes: kb|g.1737.peg.1340

93. myristoyl-glycerol-3-phosphate O-acyltransferase, EC 2.3.1.15
   Glycerol-3-phosphate + Myristoyl-CoA => CoA + 1-tetradecanoyl-sn-glycerol 3-phosphate  (cytosol_0)
   Genes: (kb|g.1737.peg.1727) and (kb|g.1737.peg.1022)

94. myristoyl-1-acylglycerol-3-phosphate O-acyltransferase, EC 2.3.1.51
   Myristoyl-CoA + 1-tetradecanoyl-sn-glycerol 3-phosphate => CoA + 1,2-ditetradecanoyl-sn-glycerol 3-phosphate  (cytosol_0)
   Genes: kb|g.1737.peg.1273

95. CDP-diacylglycerol synthetase (n-C14:0), EC 2.7.7.41
   CTP + 1,2-ditetradecanoyl-sn-glycerol 3-phosphate <=> PPi + CDP-1,2-ditetradecanoylglycerol  (cytosol_0)
   Genes: kb|g.1737.peg.1076

96. Phosphatidylserine syntase (n-C14:0), EC 2.7.8.8
   L-Serine + CDP-1,2-ditetradecanoylglycerol => CMP + H+ + phosphatidylserine ditetradecanoyl  (cytosol_0)
   Genes: kb|g.1737.peg.574

97. Phosphatidylserine decarboxylase (n-C14:0), EC 4.1.1.65
   2 H+ + phosphatidylserine ditetradecanoyl <=> CO2 + phosphatidylethanolamine ditetradecanoyl  (cytosol_0)
   Genes: kb|g.1737.peg.481

98. 1-tetradecanoyl-sn-glycerol 3-phosphate O-acyltransferase (n-C14:0), EC 2.3.1.51
   Myristoyl-ACP + 1-tetradecanoyl-sn-glycerol 3-phosphate => ACP + 1,2-ditetradecanoyl-sn-glycerol 3-phosphate  (cytosol_0)
   Genes: kb|g.1737.peg.1273

99. 15-methyl-hexa-decanoyl-ACP:[acyl-carrier-protein] transferase, EC 2.3.1.0
   CoA + 15-methyl-hexa-decanoyl-ACP <=> fa11coa + ACP  (cytosol_0)
   Genes: kb|g.1737.peg.1340

100. isoheptadecanoyl-1-acylglycerol-3-phosphate O-acyltransferase, EC 2.3.1.51
   fa11coa + 1-isoheptadecanoyl-sn-glycerol 3-phosphate => CoA + 1,2-diisoheptadecanoyl-sn-glycerol 3-phosphate  (cytosol_0)
   Genes: kb|g.1737.peg.1273

101. isoheptadecanoyl-phosphatidate cytidylyltransferase, EC 2.7.7.41
   CTP + 1,2-diisoheptadecanoyl-sn-glycerol 3-phosphate <=> PPi + CDP-1,2-diisoheptadecanoylglycerol  (cytosol_0)
   Genes: kb|g.1737.peg.1076

102. isoheptadecanoyl-CDPdiacylglycerol-serine O-phosphatidyltransferase, EC 2.7.8.8
   L-Serine + CDP-1,2-diisoheptadecanoylglycerol => CMP + H+ + Diisoheptadecanoylphosphatidylserine  (cytosol_0)
   Genes: kb|g.1737.peg.574

103. isoheptadecanoyl-phosphatidylserine decarboxylase, EC 4.1.1.65
   2 H+ + Diisoheptadecanoylphosphatidylserine <=> CO2 + Diisoheptadecanoylphosphatidylethanolamine  (cytosol_0)
   Genes: kb|g.1737.peg.481

104. isoheptadecanoyl-CDPdiacylglycerol:sn-glycerol-3-phosphate 3-phosphatidyltransferase, EC 2.7.8.5
   Glycerol-3-phosphate + CDP-1,2-diisoheptadecanoylglycerol => CMP + Diisoheptadecanoylphosphatidylglycerophosphate  (cytosol_0)
   Genes: unknown gene

105. isoheptadecanoyl-Phosphatidylglycerophosphate phosphohydrolase, EC 3.1.3.27
   H2O + Diisoheptadecanoylphosphatidylglycerophosphate => Phosphate + H+ + Diisoheptadecanoylphosphatidylglycerol  (cytosol_0)
   Genes: unknown gene

106. isoheptadecanoyl-cardiolipin synthase
   2 Diisoheptadecanoylphosphatidylglycerol => Glycerol + Isoheptadecanoylcardiolipin (B. subtilis)  (cytosol_0)
   Genes: unknown gene

107. isoheptadecanoyl-phosphatidic acid phosphatase, EC 3.1.3.4
   H2O + 1,2-diisoheptadecanoyl-sn-glycerol 3-phosphate => Phosphate + H+ + 1,2-Diisoheptadecanoyl-sn-glycerol  (cytosol_0)
   Genes: unknown gene

108. isoheptadecanoyl-UDP-glucosyltransferase (monoglucosyl)
   UDP-glucose + 1,2-Diisoheptadecanoyl-sn-glycerol => UDP + Monoglucosyl-1,2 diisoheptadecanoylglycerol  (cytosol_0)
   Genes: unknown gene

109. isoheptadecanoyl-UDP-glucosyltransferase (diglucosyl)
   UDP-glucose + Monoglucosyl-1,2 diisoheptadecanoylglycerol => UDP + Diglucosyl-1,2 diisoheptadecanoylglycerol  (cytosol_0)
   Genes: unknown gene

110. isoheptadecanoyl-lipoteichoic acid synthesis (n=24), linked, unsubstituted, EC 2.7.8.12
   24 CDPglycerol + Diglucosyl-1,2 diisoheptadecanoylglycerol => 24 CMP + Isoheptadecanoyllipoteichoic acid (n=24), linked, unsubstituted  (cytosol_0)
   Genes: unknown gene

111. isoheptadecanoyl-lipoteichoic acid synthesis (n=24), linked, N-acetylglucosamine substituted, EC 2.7.8.-
   24 UDP-N-acetylglucosamine + Isoheptadecanoyllipoteichoic acid (n=24), linked, unsubstituted <=> 24 UDP + Isoheptadecanoyllipoteichoic acid (n=24), linked, N-acetyl-D-glucosamine  (cytosol_0)
   Genes: kb|g.1737.peg.893

112. isoheptadecanoyl-lipoteichoic acid synthesis (n=24), linked, glucose substituted, EC 2.4.1.52
   24 UDP-glucose + Isoheptadecanoyllipoteichoic acid (n=24), linked, unsubstituted => 24 UDP + Isoheptadecanoyllipoteichoic acid (n=24), linked, glucose substituted  (cytosol_0)
   Genes: unknown gene

113. isoheptadecanoyl-lipoteichoic acid synthesis (n=24), unlinked, D-alanine substituted
   24 ATP + 24 D-Alanine + Isoheptadecanoyllipoteichoic acid (n=24), linked, unsubstituted => 24 PPi + 24 AMP + Isoheptadecanoyllipoteichoic acid (n=24), linked, D-alanine substituted  (cytosol_0)
   Genes: unknown gene

114. isoheptadecanoyl-glycerol-3-phosphate O-acyltransferase, EC 2.3.1.15
   Glycerol-3-phosphate + fa11coa => CoA + 1-isoheptadecanoyl-sn-glycerol 3-phosphate  (cytosol_0)
   Genes: (kb|g.1737.peg.1727) and (kb|g.1737.peg.1022)

115. 4-methyl-3-oxo-hexanoyl-ACP:NADP+ oxidoreductase, EC 1.1.1.0
   NADPH + H+ + 4-methyl-3-oxo-hexanoyl-ACP <=> NADP + 4-methyl-3-hydroxy-hexanoyl-ACP  (cytosol_0)
   Genes: kb|g.1737.peg.1346

116. 4-methyl-3-hydroxy-hexanoyl-ACP hydro-lyase, EC 4.2.1.0
   4-methyl-3-hydroxy-hexanoyl-ACP <=> H2O + 4-methyl-trans-hex-2-enoyl-ACP  (cytosol_0)
   Genes: kb|g.1737.peg.1804

117. 4-methyl-trans-hex-2-enoyl-ACP:NAD+ oxidoreductase (A-specific), EC 1.3.1.0
   NADH + H+ + 4-methyl-trans-hex-2-enoyl-ACP => NAD + 4-methyl-hexanoyl-ACP  (cytosol_0)
   Genes: unknown gene

118. 4-methyl-hexanoyl-ACP:malonyl-[acyl-carrier-protein] C-acyltransferase (decarboxylating), EC 2.3.1.0
   H+ + Malonyl-acyl-carrierprotein- + 4-methyl-hexanoyl-ACP => CO2 + ACP + 6-methyl-3-oxo-octanoyl-ACP  (cytosol_0)
   Genes: (kb|g.1737.peg.1110) and (kb|g.1737.peg.1166)

119. 6-methyl-3-oxo-octanoyl-ACP:NADP+ oxidoreductase, EC 1.1.1.0
   NADPH + H+ + 6-methyl-3-oxo-octanoyl-ACP <=> NADP + 6-methyl-3-hydroxy-octanoyl-ACP  (cytosol_0)
   Genes: kb|g.1737.peg.1346

120. 6-methyl-3-hydroxy-octanoyl-ACP hydro-lyase, EC 4.2.1.0
   6-methyl-3-hydroxy-octanoyl-ACP <=> H2O + 6-methyl-trans-oct-2-enoyl-ACP  (cytosol_0)
   Genes: kb|g.1737.peg.1804

121. 6-methyl-trans-oct-2-enoyl-ACP:NAD+ oxidoreductase (A-specific), EC 1.3.1.0
   NADH + H+ + 6-methyl-trans-oct-2-enoyl-ACP => NAD + 6-methyl-octanoyl-ACP  (cytosol_0)
   Genes: unknown gene

122. 6-methyl-octanoyl-ACP:malonyl-[acyl-carrier-protein] C-acyltransferase (decarboxylating), EC 2.3.1.0
   H+ + Malonyl-acyl-carrierprotein- + 6-methyl-octanoyl-ACP => CO2 + ACP + 8-methyl-3-oxo-decanoyl-ACP  (cytosol_0)
   Genes: (kb|g.1737.peg.1110) and (kb|g.1737.peg.1166)

123. 8-methyl-3-oxo-decanoyl-ACP:NADP+ oxidoreductase, EC 1.1.1.0
   NADPH + H+ + 8-methyl-3-oxo-decanoyl-ACP <=> NADP + 8-methyl-3-hydroxy-decanoyl-ACP  (cytosol_0)
   Genes: kb|g.1737.peg.1346

124. 8-methyl-3-hydroxy-decanoyl-ACP hydro-lyase, EC 4.2.1.0
   8-methyl-3-hydroxy-decanoyl-ACP <=> H2O + 8-methyl-trans-dec-2-enoyl-ACP  (cytosol_0)
   Genes: kb|g.1737.peg.1804

125. 8-methyl-trans-dec-2-enoyl-ACP:NAD+ oxidoreductase (A-specific), EC 1.3.1.0
   NADH + H+ + 8-methyl-trans-dec-2-enoyl-ACP => NAD + 8-methyl-decanoyl-ACP  (cytosol_0)
   Genes: unknown gene

126. 8-methyl-decanoyl-ACP:malonyl-[acyl-carrier-protein] C-acyltransferase (decarboxylating), EC 2.3.1.0
   H+ + Malonyl-acyl-carrierprotein- + 8-methyl-decanoyl-ACP => CO2 + ACP + 10-methyl-3-oxo-dodecanoyl-ACP  (cytosol_0)
   Genes: (kb|g.1737.peg.1110) and (kb|g.1737.peg.1166)

127. 10-methyl-3-oxo-dodecanoyl-ACP:NADP+ oxidoreductase, EC 1.1.1.0
   NADPH + H+ + 10-methyl-3-oxo-dodecanoyl-ACP <=> NADP + 10-methyl-3-hydroxy-dodecanoyl-ACP  (cytosol_0)
   Genes: kb|g.1737.peg.1346

128. 10-methyl-3-hydroxy-dodecanoyl-ACP hydro-lyase, EC 4.2.1.0
   10-methyl-3-hydroxy-dodecanoyl-ACP <=> H2O + 10-methyl-trans-dodec-2-enoyl-ACP  (cytosol_0)
   Genes: kb|g.1737.peg.1804

129. 10-methyl-trans-dodec-2-enoyl-ACP:NAD+ oxidoreductase (A-specific), EC 1.3.1.0
   NADH + H+ + 10-methyl-trans-dodec-2-enoyl-ACP => NAD + 10-methyl-dodecanoyl-ACP  (cytosol_0)
   Genes: unknown gene